One subsystem of Gut microbiome atlas model msp_0031, a genome-scale metabolic model of Bacteroides stercoris (metagenomic species pangenome msp_0031): 11 reactions.
The model file names no subsystems; reactions are grouped by the subsystem or pathway that their identifiers have in BiGG, VMH, KEGG or MetaCyc, so a group may be only a fragment of its pathway.

1. L-Phenylalanine:2-oxoglutarate aminotransferase, EC 2.6.1.1, 2.6.1.1, 2.6.1.9, 2.6.1.5, 2.6.1.57, 2.6.1.58, 2.6.1.9
   2-Oxoglutarate + L-Phenylalanine <=> L-Glutamate + Phenylpyruvate  (cytosol)

2. L-Phenylalanine carboxy-lyase, EC 4.1.1.28, 4.1.1.53
   L-Phenylalanine + H+ => CO2 + Phenethylamine  (cytosol)

3. 4-hydroxy-2-oxopentanoate pyruvate-lyase, EC 4.1.3.39
   Pyruvate + Acetaldehyde <=> 4-Hydroxy-2-oxovalerate  (cytosol)

4. S-Adenosyl-L-methionine:caffeoyl-CoA 3-O-methyltransferase, EC 2.1.1.104
   S-Adenosyl-L-methionine + Caffeoyl-CoA => S-Adenosyl-homocysteine + H+ + Feruloyl-CoA  (cytosol)

5. Phenylpropanoate:NAD+ delta2-oxidoreductase, EC 1.3.1.31
   NADH + H+ + (E)-Cinnamate => NAD + Phenylpropanoate  (cytosol)

6. Phenylglyoxylate:NAD+ oxidoreductase, EC 1.2.1.58
   NAD + CoA + Benzoylformate => NADH + CO2 + Benzoyl-CoA  (cytosol)

7. 2-phenylacetamide amidohydrolase, EC 3.5.1.4
   H2O + H+ + 2-Phenylacetamide <=> NH3 + PACT  (cytosol)

8. Phenylacetate:CoA ligase, EC 6.2.1.30
   ATP + CoA + PACT => PPi + AMP + Phenylacetyl-CoA  (cytosol)

9. 2-hydroxy-6-ketonona-2,4-dienedioic acid hydrolase, EC 3.7.1.-
   H2O + 2-Hydroxy-6-oxonona-2,4-diene-1,9-dioate => Succinate + H+ + Oxopent-4-enoate  (cytosol)

10. 2-hydroxy-6-ketononotrienedioate hydrolase, EC 3.7.1.-
   H2O + 2-Hydroxy-6-ketononatrienedioate => H+ + Fumarate + Oxopent-4-enoate  (cytosol)

11. (S)-3-hydroxyacyl-CoA:NAD+ oxidoreductase, EC 1.1.1.35
   NADH + H+ + 3-Oxoadipyl-CoA => NAD + (3S)-3-Hydroxyadipyl-CoA  (cytosol)

Subsystem: Phenylalanine metabolism